One subsystem of AGORA2 Escherichia coli P0304777 15, a genome-scale metabolic model of Escherichia coli P0304777 15, version 2.01: 23 reactions and 17 genes.

reaction | equation | compartment | EC | gene rule | PMID
Carbamoyl-Phosphate Synthase (Glutamine-Hydrolysing) | 2 ATP + L-glutamine + H2O + Bicarbonate => 2 ADP + Carbamoyl phosphate + L-glutamate + 2 H+ + phosphate | cytosol | 6.3.5.5 | 1116176.3.357_4.peg or 1116176.3.358_1.peg | -
aspartate carbamoyltransferase | L-aspartate + Carbamoyl phosphate => N-Carbamoyl-L-aspartate + H+ + phosphate | cytosol | 2.1.3.2 | 1116176.3.4896_5.peg | -
Dihydroorotase | (S)-dihydroorotate + H2O <=> N-Carbamoyl-L-aspartate + H+ | cytosol | 3.5.2.3 | 1116176.3.1537_6.peg | -
CTP Synthase (Glutamine) | ATP + L-glutamine + H2O + UTP => ADP + CTP + L-glutamate + 2 H+ + phosphate | cytosol | 6.3.4.2 | 1116176.3.3309_19.peg | -
dihydoorotic acid dehydrogenase (quinone8) | (S)-dihydroorotate + Ubiquinone-8 => Orotate + Ubiquinol-8 | cytosol | 1.3.5.2 | 1116176.3.1418_12.peg | -
Orotidine-5-phosphate pyrophosphate phosphoribosyltransferase | Orotate + 5-Phospho-alpha-D-ribose 1-diphosphate => Orotidine 5-phosphate + Diphosphate | cytosol | 2.4.2.10 | 1116176.3.4207_13.peg | -
Orotidine-5-Phosphate Decarboxylase | H+ + Orotidine 5-phosphate => CO2 + UMP | cytosol | 4.1.1.23 | 1116176.3.1823_14.peg | -
dihydroorotic acid (menaquinone-8) | (S)-dihydroorotate + Menaquinone 8 => Menaquinol 8 + Orotate | cytosol | 1.3.5.2 | 1116176.3.1418_12.peg | -
Uridine Kinase (ATP:Uridine) | ATP + Uridine => ADP + H+ + UMP | cytosol | 2.7.1.213, 2.7.1.48 | ECP030477715_RS13085 | -
cytidine kinase (dCTP:Cytidine) | Cytidine + dCTP => CMP + dCDP + H+ | cytosol | 2.7.1.48 | ECP030477715_RS13085 | -
cytidine kinase (dUTP:Cytidine) | Cytidine + dUTP => CMP + dUDP + H+ | cytosol | 2.7.1.48 | ECP030477715_RS13085 | -
cytidine kinase (dATP:Cytidine) | Cytidine + dATP => CMP + dADP + H+ | cytosol | 2.7.1.48 | ECP030477715_RS13085 | -
cytidine kinase (dGTP:Cytidine) | Cytidine + dGTP => CMP + dGDP + H+ | cytosol | 2.7.1.48 | ECP030477715_RS13085 | -
cytidine kinase (dTTP:Cytidine) | Cytidine + dTTP => CMP + dTDP + H+ | cytosol | 2.7.1.48 | ECP030477715_RS13085 | -
uridine kinase (GTP:Uridine) | GTP + Uridine => GDP + H+ + UMP | cytosol | 2.7.1.48 | ECP030477715_RS13085 | -
uridine kinase (ITP:Uridine) | ITP(3-) + Uridine => H+ + IDP(3-) + UMP | cytosol | 2.7.1.48 | ECP030477715_RS13085 | -
uridine kinase (UTP:Uridine) | Uridine + UTP => H+ + UDP + UMP | cytosol | 2.7.1.48 | ECP030477715_RS13085 | -
uridine kinase (dCTP:Uridine) | dCTP + Uridine => dCDP + H+ + UMP | cytosol | 2.7.1.48 | ECP030477715_RS13085 | -
uridine kinase (dUTP:Uridine) | dUTP + Uridine => dUDP + H+ + UMP | cytosol | 2.7.1.48 | ECP030477715_RS13085 | -
uridine kinase (dATP:Uridine) | dATP + Uridine => dADP + H+ + UMP | cytosol | 2.7.1.48 | ECP030477715_RS13085 | -
uridine kinase (dGTP:Uridine) | dGTP + Uridine => dGDP + H+ + UMP | cytosol | 2.7.1.48 | ECP030477715_RS13085 | -
uridine kinase (dTTP:Uridine) | dTTP + Uridine => dTDP + H+ + UMP | cytosol | 2.7.1.48 | ECP030477715_RS13085 | -
yUMP synthetase | alpha-D-Ribose 5-phosphate + uracil <=> H2O + Pseudouridine 5-phosphate | cytosol | 4.2.1.70 | (ECP030477715_RS19165 and ECP030477715_RS14360) or (ECP030477715_RS13685 and ECP030477715_RS02025 and ECP030477715_RS09290 and ECP030477715_RS15700 and ECP030477715_RS08280 and ECP030477715_RS08030) | -

Genes: 1116176.3.4896_5.peg, 1116176.3.357_4.peg, 1116176.3.358_1.peg, 1116176.3.3309_19.peg, 1116176.3.1418_12.peg, 1116176.3.1537_6.peg, 1116176.3.1823_14.peg, 1116176.3.4207_13.peg, ECP030477715_RS13085, ECP030477715_RS19165, ECP030477715_RS14360, ECP030477715_RS13685, ECP030477715_RS02025, ECP030477715_RS09290, ECP030477715_RS15700, ECP030477715_RS08280, ECP030477715_RS08030

Subsystem: Pyrimidine synthesis